AGORA2 Escherichia coli KTE126: Glyoxylate and dicarboxylate metabolism
Organism: Escherichia coli KTE126
19 reactions and 46 genes.

1. 2-Hydroxy-3-oxoadipate glyoxylate-lyase (carboxylating)
   2-Hydroxy-3-oxoadipate + CO2 <=> 2-Oxoglutarate + glyoxylate + H+  (cytosol)
   Genes: A1YC_RS06270 or WP_001553225.1

2. glyoxalate carboligase, EC 4.1.1.47
   2 glyoxylate + H+ => 2-Hydroxy-3-oxopropanoate + CO2  (cytosol)
   Genes: A1YC_RS21640 or WP_001375055.1 or A1YC_RS15120 or WP_001552340.1

3. hydroxypyruvate isomerase, EC 5.3.1.22
   3-hydroxypyruvate <=> 2-Hydroxy-3-oxopropanoate  (cytosol)
   Genes: WP_000943566.1 or A1YC_RS21645 or A1YC_RS17120 or WP_001552339.1 or A1YC_RS15115

4. tartronate semialdehyde reductase irreversible
   2-Hydroxy-3-oxopropanoate + H+ + NADH => D-glycerate + NAD+  (cytosol)
   Genes: (A1YC_RS15110 or WP_001552338.1 or WP_001303675.1 or WP_001552537.1 or A1YC_RS19235 or A1YC_RS21650) or (WP_001303675.1 or WP_001552338.1 or A1YC_RS15110 or A1YC_RS21650 or A1YC_RS19235 or WP_001552537.1)

5. Glycerate Kinase, EC 2.7.1.165, 2.7.1.31
   ATP + D-glycerate => D-Glycerate 2-phosphate + ADP + H+  (cytosol)
   Genes: A1YC_RS09865 or A1YC_RS05615 or WP_001296097.1

6. tartronate semialdehyde reductase, NADP, EC 1.1.1.60
   2-Hydroxy-3-oxopropanoate + H+ + NADPH <=> D-glycerate + NADP+  (cytosol)
   Genes: (WP_001303675.1 or A1YC_RS15110 or WP_001552338.1 or A1YC_RS21650 or WP_001552537.1 or A1YC_RS19235) or (A1YC_RS21650 or A1YC_RS19235 or WP_001552537.1 or WP_001303675.1 or WP_001552338.1 or A1YC_RS15110)

7. Glyoxylate Oxidase
   glyoxylate + H2O + NAD+ => 2 H+ + NADH + oxalate(2-)  (cytosol)
   Genes: WP_001553600.1 or WP_000153502.1 or WP_001075696.1 or WP_001065567.1

8. Glyoxylate synthase, reversible, EC 2.3.3.9
   CoA + H+ + L-malate <=> Acetyl-CoA + glyoxylate + H2O  (cytosol)
   Genes: 1182713.3.4806_44.peg or 1182713.3.4811_44.peg or 1182713.3.964_45.peg

9. Formate Dehydrogenase, EC 1.2.1.2
   Formate + NAD+ => CO2 + NADH  (cytosol)
   Genes: A1YC_RS10350 or (A1YC_RS10365 or A1YC_RS10360) or A1YC_RS10355 or (A1YC_RS01095 or A1YC_RS01100) or A1YC_RS01110 or A1YC_RS01105 or A1YC_RS01090

10. lacaldehyde reductase (S-propane-1,2-diol forming), EC 1.1.1.77
   H+ + (S)-lactaldehyde + NADH <=> (S)-propane-1,2-diol + NAD+  (cytosol)
   Genes: (A1YC_RS17435 or WP_001350150.1) or (A1YC_RS17435 or WP_001350150.1)

11. Phosphoglycolate Phosphatase, EC 3.1.3.18
   2-phosphonatoglycolate(3-) + H2O => glycolate + phosphate  (cytosol)
   Genes: A1YC_RS04330 or WP_001553532.1

12. Glycolate oxidase, EC 1.1.3.15
   glycolate + O2 => glyoxylate + Hydrogen peroxide  (cytosol)
   Genes: unknown gene and A1YC_RS18465

13. Glycolate oxidase, EC 1.1.3.15
   glycolate + Ubiquinone-8 => glyoxylate + Ubiquinol-8  (cytosol)
   Genes: A1YC_RS18455 and A1YC_RS18465 and A1YC_RS18460

14. Glycolate oxidase, EC 1.1.3.15
   glycolate + Menaquinone 8 => glyoxylate + Menaquinol 8  (cytosol)
   Genes: A1YC_RS18455 and A1YC_RS18465 and A1YC_RS18460

15. Glycolate oxidase, EC 1.1.3.15
   2-Demethylmenaquinone 8 + glycolate => 2-Demethylmenaquinol 8 + glyoxylate  (cytosol)
   Genes: A1YC_RS18465 and A1YC_RS18455 and A1YC_RS18460

16. (R,R)-tartrate carboxy-lyase (D-glycerate-forming), irreversible
   H+ + L-tartrate => CO2 + D-glycerate  (cytosol)
   Genes: A1YC_RS0124415 and A1YC_RS0124415

17. L(+)-tartrate dehydratase, EC 4.2.1.32
   L-tartrate => H2O + Oxaloacetate  (cytosol)
   Genes: A1YC_RS18960 or A1YC_RS18955

18. tartrate dehydrogenase, EC 1.1.1.93
   NAD+ + L-tartrate <=> H+ + NADH + Oxaloglycolate  (cytosol)
   Genes: (A1YC_RS0124415 and A1YC_RS0124415) or A1YC_RS0124415

19. meso-Tartaric acid:NAD+ oxidoreductase, EC 1.1.1.93
   NAD+ + meso-Tartrate <=> H+ + NADH + Oxaloglycolate  (cytosol)
   Genes: (A1YC_RS0124415 and A1YC_RS0124415) or A1YC_RS0124415